Pentose and glucuronate interconversions in Streptococcus pneumoniae GA41565
Subsystem of AGORA2 Streptococcus pneumoniae GA41565, a genome-scale metabolic model of Streptococcus pneumoniae GA41565, version 2.01. It holds 5 reactions and 3 genes.

1. L-arabinitol:NADP oxidoreductase (ABTOXy), EC 1.1.1.21
   L-arabinitol + NADP+ <-> L-arabinose + H+ + NADPH  (cytosol)
   Genes: CN07_RS10315
   MetaNetX MNXR757

2. L-arabinose isomerase (ARAI), EC 5.3.1.4
   L-arabinose <-> L-Ribulose  (cytosol)
   MetaNetX MNXR5440

3. 2-dehydro-3-deoxygluconokinase (DDGLK), EC 2.7.1.178, 2.7.1.45
   2-Dehydro-3-deoxy-D-gluconate + ATP -> 2-Dehydro-3-deoxy-D-gluconate 6-phosphate + ADP + H+  (cytosol)
   Genes: CN07_RS04875

4. L-ribulose-phosphate 4-epimerase (RBP4E), EC 5.1.3.4
   L-Ribulose 5-phosphate <-> D-xylulose 5-phosphate(2-)  (cytosol)
   Genes: CN07_RS13475
   MetaNetX MNXR4588

5. xylose isomerase (XYLI1), EC 5.3.1.5
   aldehydo-D-xylose <-> D-xylulose  (cytosol)
   MetaNetX MNXR93714

Genes: CN07_RS10315, CN07_RS04875, CN07_RS13475